glycerophosphodiester degradation in Diaphorobacter nitroreducens
Subsystem of Diaphorobacter-nitroreducens (paromita98/RECONSTRUCTION-OF-GENOME-SCALE-METABOLIC-MODEL), a genome-scale metabolic model of Diaphorobacter nitroreducens. It holds 12 reactions.

1. sn-Glycero-3-phosphocholine glycerophosphohydrolase (rxn00758_c0), EC 3.1.4.46
   H2O + Glycerophosphocholine => H+ + Choline + Glycerol-3-phosphate  (cytosol)
   KEGG R01030; MetaNetX MNXR100410

2. glycerol-3-phosphate dehydrogenase (menaquinone 7) (rxn05739_c0), EC 1.1.5.3
   Glycerol-3-phosphate + Menaquinone 7 => Glycerone-phosphate + mql7  (cytosol)

3. sn-glycerol 3-phosphate:ubiquinone-8 oxidoreductase (rxn08556_c0), EC 1.1.5.3
   Glycerol-3-phosphate + Ubiquinone-8 => Glycerone-phosphate + Ubiquinol-8  (cytosol)

4. glycerol-3-phosphate dehydrogenase (menaquinone-8) (rxn08557_c0), EC 1.1.5.3
   Glycerol-3-phosphate + Menaquinone 8 => Glycerone-phosphate + Menaquinol 8  (cytosol)

5. anaerobic glycerol-3-phosphate dehydrogenase (rxn08558_c0), EC 1.1.5.3
   Glycerol-3-phosphate + 2-Demethylmenaquinone 8 => Glycerone-phosphate + 2-Demethylmenaquinol 8  (cytosol)

6. glycerol-3-phosphate dehydrogenase (methylmenaquinone 7) (rxn13709_c0), EC 1.1.5.3
   Glycerol-3-phosphate + methylmenaquinone 7 => Glycerone-phosphate + methymenaquinol 7  (cytosol)

7. sn-glycerol 3-phosphate:ubiquinone oxidoreductase (rxn14017_c0), EC 1.1.5.3
   Glycerol-3-phosphate + Q => Glycerone-phosphate + QH2  (cytosol)

8. sn-glycerol 3-phosphate:quinone oxidoreductase (rxn14229_c0), EC 1.1.5.3
   Glycerol-3-phosphate + Chinone => Glycerone-phosphate + Quinol  (cytosol)

9. 1-(sn-glycero-3-phospho)-1D-myo-inositol glycerophosphohydrolase (rxn00889_c0), EC 3.1.4.46
   H2O + sn-glycero-3-Phospho-1-inositol => H+ + Glycerol-3-phosphate + L-Inositol  (cytosol)
   KEGG R01193; MetaNetX MNXR100414

10. sn-Glycero-3-phosphoethanolamine glycerophosphohydrolase (rxn01073_c0), EC 3.1.4.46
   H2O + Glycerophosphoethanolamine => H+ + Glycerol-3-phosphate + Aminoethanol  (cytosol)
   KEGG R01470; MetaNetX MNXR100411

11. Glycerophosphodiester phosphodiesterase (Glycerophosphoserine) (rxn08668_c0), EC 3.1.4.46
   H2O + Glycerophosphoserine => H+ + L-Serine + Glycerol-3-phosphate  (cytosol)
   MetaNetX MNXR100412

12. Glycerophosphodiester phosphodiesterase (Glycerophosphoglycerol) (rxn08669_c0), EC 3.1.4.46
   H2O + Glycerophosphoglycerol => H+ + Glycerol-3-phosphate + Glycerol  (cytosol)
   MetaNetX MNXR100413